One subsystem of . (ModelSEED/MicrobiomeNotebooks), a genome-scale metabolic model of Phocaeicola vulgatus ATCC 8482: 24 reactions and 27 genes.
The model file names no subsystems; reactions are grouped by the subsystem or pathway that their identifiers have in BiGG, VMH, KEGG or MetaCyc, so a group may be only a fragment of its pathway.

reaction | equation | compartment | EC | gene rule | PMID
ATP:L-aspartate 4-phosphotransferase | ATP + L-Aspartate ⇌ ADP + 4-Phospho-L-aspartate | cytosol | 2.7.2.4 | FDDJJK_10575 or FDDJJK_16820 or FDDJJK_19870 | -
L-Aspartate-4-semialdehyde:NADP+ oxidoreductase (phosphorylating) | NADPH + H+ + 4-Phospho-L-aspartate → NADP + Phosphate + L-Aspartate4-semialdehyde | cytosol | 1.2.1.11 | FDDJJK_01070 | -
L-Homoserine:NAD+ oxidoreductase | NAD + L-Homoserine ⇌ NADH + H+ + L-Aspartate4-semialdehyde | cytosol | 1.1.1.3 | FDDJJK_10575 | -
L-Homoserine:NADP+ oxidoreductase | NADP + L-Homoserine ⇌ NADPH + H+ + L-Aspartate4-semialdehyde | cytosol | 1.1.1.3 | FDDJJK_10575 | -
ATP:(R)-glycerate 3-phosphotransferase | ATP + Glycerate → ADP + H+ + 3-Phosphoglycerate | cytosol | 2.7.1.31 | FDDJJK_08350 | -
3-Phospho-D-glycerate:NAD+ 2-oxidoreductase | NAD + 3-Phosphoglycerate ⇌ NADH + H+ + 3-Phosphonooxypyruvate | cytosol | 1.1.1.95 | FDDJJK_16730 | -
3-Phosphoserine:2-oxoglutarate aminotransferase | 2-Oxoglutarate + phosphoserine ⇌ L-Glutamate + 3-Phosphonooxypyruvate | cytosol | 2.6.1.52 | FDDJJK_16725 | -
D-Glycerate:NADP+ 2-oxidoreductase | NADP + Glycerate ⇌ NADPH + H+ + Hydroxypyruvate | cytosol | 1.1.1.79, 1.1.1.81 | FDDJJK_00380 | -
D-Glycerate:NAD+ 2-oxidoreductase | NAD + Glycerate ⇌ NADH + H+ + Hydroxypyruvate | cytosol | 1.1.1.26, 1.1.1.29, 1.1.1.81 | FDDJJK_00380 or FDDJJK_20150 | -
O-phospho-L-serine phosphohydrolase | H2O + phosphoserine → Phosphate + L-Serine | cytosol | 3.1.3.3 | FDDJJK_16300 | -
L-serine ammonia-lyase | L-Serine → NH3 + Pyruvate | cytosol | 4.2.1.13, 4.3.1.17, 4.3.1.19 | FDDJJK_20055 or (FDDJJK_12585 and FDDJJK_12585) | -
L-Serine:pyruvate aminotransferase | Pyruvate + L-Serine → L-Alanine + Hydroxypyruvate | cytosol | 2.6.1.51 | - | -
5,10-Methylenetetrahydrofolate:glycine hydroxymethyltransferase | H2O + Glycine + 5-10-Methylenetetrahydrofolate ⇌ L-Serine + Tetrahydrofolate | cytosol | 2.1.2.1 | FDDJJK_17235 | -
L-serine hydro-lyase [adding 1-C-(indol-3-yl)glycerol 3-phosphate; L-tryptophan and glyceraldehyde-3-phosphate-forming] | L-Serine + Indoleglycerol phosphate → H2O + L-Tryptophan + Glyceraldehyde3-phosphate | cytosol | 4.2.1.20 | FDDJJK_21070 and FDDJJK_21040 | -
S-aminomethyldihydrolipoylprotein:(6S)-tetrahydrofolate aminomethyltransferase (ammonia-forming) | Tetrahydrofolate + S-Aminomethyldihydrolipoylprotein → NH3 + 5-10-Methylenetetrahydrofolate + Dihydrolipolprotein | cytosol | 2.1.2.10 | FDDJJK_19735 and FDDJJK_07365 | -
dihydrolipoylprotein:NAD+ oxidoreductase | NAD + Dihydrolipolprotein ⇌ NADH + H+ + Lipoylprotein | cytosol | 1.8.1.4 | FDDJJK_05760 | -
glycine:lipoylprotein oxidoreductase (decarboxylating and acceptor-aminomethylating) | Glycine + H+ + Lipoylprotein → CO2 + S-Aminomethyldihydrolipoylprotein | cytosol | 1.4.4.2 | FDDJJK_15575 | -
O-phospho-L-homoserine phosphate-lyase (adding water;L-threonine-forming) | H2O + O-Phospho-L-homoserine → Phosphate + L-Threonine | cytosol | 4.2.3.1, 4.2.99.2 | FDDJJK_10585 | -
L-threonine ammonia-lyase (2-oxobutanoate-forming) | L-Threonine → NH3 + 2-Oxobutyrate | cytosol | 4.3.1.19 | FDDJJK_20055 | -
L-Threonine:NAD+ oxidoreductase | NAD + L-Threonine ⇌ NADH + H+ + L-2-Amino-acetoacetate | cytosol | 1.1.1.103 | FDDJJK_05090 or FDDJJK_05130 | -
L-threonine acetaldehyde-lyase (glycine-forming) | L-Threonine ⇌ Glycine + Acetaldehyde | cytosol | 4.1.2.5 | FDDJJK_08815 | -
L-Allothreonine acetaldehyde-lyase | L-Allothreonine ⇌ Glycine + Acetaldehyde | cytosol | 4.1.2.48, 4.1.2.49, 4.1.2.5 | FDDJJK_08815 | -
Acetyl-CoA:glycine C-acetyltransferase | Acetyl-CoA + Glycine → CoA + L-2-Amino-acetoacetate | cytosol | 2.3.1.29 | FDDJJK_05085 or FDDJJK_05125 | -
choline dehydrogenase | NAD + Choline ⇌ NADH + H+ + Betaine aldehyde | cytosol | 1.1.1.1 | FDDJJK_01045 or FDDJJK_03945 | -

Subsystem: Glycine, serine and threonine metabolism